Lactobacillus jensenii JV-V16 (Tjmoutinho/Lactobacillus): Glycine, serine and threonine metabolism
Organism: Lactobacillus jensenii
6 reactions and 8 genes.
The model file names no subsystems; reactions are grouped by the subsystem or pathway that their identifiers have in BiGG, VMH, KEGG or MetaCyc, so a group may be only a fragment of its pathway.

- ATP + Glycerate ⇌ ADP + H+ + 3-Phosphoglycerate in the cytosol. ATP:(R)-glycerate 3-phosphotransferase (EC 2.7.1.31), encoded by 525329_._3_._peg_._95.
- H2O + Glycine + 5-10-Methylenetetrahydrofolate ⇌ L-Serine + Tetrahydrofolate in the cytosol. 5,10-Methylenetetrahydrofolate:glycine hydroxymethyltransferase (EC 2.1.2.1), encoded by 525329_._3_._peg_._1411.
- L-Serine → NH3 + Pyruvate in the cytosol. L-serine ammonia-lyase (EC 4.2.1.13, 4.3.1.17, 4.3.1.19), encoded by 525329_._3_._peg_._877 and 525329_._3_._peg_._878.
- NADP + Choline ⇌ NADPH + H+ + Betaine aldehyde in the cytosol. rxn12191 (EC 1.1.1.-, 1.1.1.1), encoded by 525329_._3_._peg_._107 or 525329_._3_._peg_._318 or 525329_._3_._peg_._319.
- NAD + Choline ⇌ NADH + H+ + Betaine aldehyde in the cytosol. choline dehydrogenase (EC 1.1.1.1), encoded by 525329_._3_._peg_._107 or 525329_._3_._peg_._318 or 525329_._3_._peg_._319.
- H2O + Cystathionine → NH3 + L-Cysteine + 2-Oxobutyrate in the cytosol. L-cystathionine cysteine-lyase (deaminating; 2-oxobutanoate-forming) (EC 4.4.1.1), encoded by 525329_._3_._peg_._834.